One subsystem of Mycoplasma_genitalium_G-37_SEED_model (yw595/SEED), a genome-scale metabolic model of Mycoplasmoides genitalium: 4 reactions and 3 genes.
The model file names no subsystems; reactions are grouped by the subsystem or pathway that their identifiers have in BiGG, VMH, KEGG or MetaCyc, so a group may be only a fragment of its pathway.

- NADP + 5-10-Methylenetetrahydrofolate <=> NADPH + 5-10-Methenyltetrahydrofolate in the cytosol. 5,10-methylenetetrahydrofolate:NADP+ oxidoreductase (EC 1.5.1.5), encoded by peg.13.
- H2O + Glycine + 5-10-Methylenetetrahydrofolate <=> L-Serine + Tetrahydrofolate in the cytosol. 5,10-Methylenetetrahydrofolate:glycine hydroxymethyltransferase (EC 2.1.2.1), encoded by peg.410.
- NADP + Tetrahydrofolate <=> NADPH + H+ + Dihydrofolate in the cytosol. 5,6,7,8-Tetrahydrofolate:NADP+ oxidoreductase (EC 1.5.1.3), encoded by peg.234.
- NADP + Dihydrofolate <=> NADPH + H+ + Folate in the cytosol. Dihydrofolate:NADP+ oxidoreductase (EC 1.5.1.3), encoded by peg.234.

Genes: peg.234, peg.13, peg.410

Subsystem: Folate Biosynthesis